Lactobacillus kefiranofaciens ZW3 (Tjmoutinho/Lactobacillus): Glutathione metabolism
Organism: Lactobacillus kefiranofaciens ZW3
3 reactions and 3 genes.
The model file names no subsystems; reactions are grouped by the subsystem or pathway that their identifiers have in BiGG, VMH, KEGG or MetaCyc, so a group may be only a fragment of its pathway.

reaction | equation | compartment | EC | gene rule | PMID
L-cysteinylglycine dipeptidase | H2O + Cys-Gly ⇌ Glycine + L-Cysteine | cytosol | 3.4.11.1, 3.4.11.2, 3.4.11.23 | 1033837_._3_._peg_._1346 or 1033837_._3_._peg_._606 | -
glutathione gamma-glutamylaminopeptidase | L-Glutamate + Cys-Gly → H2O + GSH | cytosol | 2.3.2.2, 3.4.19.13 | - | -
Thiosulfate:thiol sulfurtransferase | 2 GSH + H2S2O3 ⇌ H+ + Sulfite + Oxidized glutathione + H2S | cytosol | 2.8.1.3 | 1033837_._3_._peg_._1133 | -

Genes: 1033837_._3_._peg_._1346, 1033837_._3_._peg_._606, 1033837_._3_._peg_._1133